Path2Models BMID000000141950: Pentose phosphate pathway
Organism: Campylobacter jejuni (strain RM1221)
15 reactions and 19 genes.
The model assigns no subsystems; reactions are grouped by the KEGG pathway of their KEGG reaction, so a group may be only a fragment of its pathway. Arrows are two-way because the pipeline did not curate directions.

1. D-fructose-1,6-bisphosphate D-glyceraldehyde-3-phosphate-lyase (glycerone-phosphate-forming) (MNXR2184_i), EC 4.1.2.13
   D-fructofuranose 1,6-bisphosphate(4-) ⇌ D-glyceraldehyde 3-phosphate + glycerone phosphate  (intracellular)
   Genes: CJE0700 or MetaCyc_GJC0_717_MONOMER

2. Sedoheptulose-7-phosphate:D-glyceraldehyde-3-phosphate glycolaldehyde transferase (MNXR56324_i), EC 2.2.1.1
   sedoheptulose 7-phosphate(2-) + D-glyceraldehyde 3-phosphate ⇌ D-xylulose 5-phosphate(2-) + D-ribose 5-phosphate  (intracellular)
   Genes: CJE1817 or MetaCyc_GJC0_1851_MONOMER

3. ATP:D-ribose-5-phosphate diphosphotransferase (MNXR55861_i), EC 2.7.6.1
   H(+) + AMP + 5-phosphoribosyl diphosphate ⇌ ATP + D-ribose 5-phosphate  (intracellular)
   Genes: CJE0996 or MetaCyc_GJC0_1016_MONOMER

4. D-ribose-5-phosphate aldose-ketose-isomerase (MNXR55894_i), EC 5.3.1.20, 5.3.1.6
   D-ribulose 5-phosphate(2-) ⇌ D-ribose 5-phosphate  (intracellular)
   Genes: CJE1003 or MetaCyc_GJC0_1023_MONOMER

5. D-Ribose 1,5-phosphomutase (MNXR55844_i), EC 5.4.2.2, 5.4.2.7
   alpha-D-ribose 1-phosphate(2-) ⇌ D-ribose 5-phosphate  (intracellular)
   Genes: CJE1594

6. D-Ribulose-5-phosphate 3-epimerase (MNXR4653_i), EC 5.1.3.1
   D-xylulose 5-phosphate(2-) ⇌ D-ribulose 5-phosphate(2-)  (intracellular)
   Genes: CJE0501 or MetaCyc_GJC0_511_MONOMER

7. D-Fructose 6-phosphate:D-glyceraldehyde-3-phosphate glycolaldehyde transferase (MNXR35646_i), EC 2.2.1.1
   D-xylulose 5-phosphate(2-) + D-erythrose 4-phosphate(2-) ⇌ D-glyceraldehyde 3-phosphate + beta-D-fructofuranose 6-phosphate(2-)  (intracellular)
   Genes: CJE1817 or MetaCyc_GJC0_1851_MONOMER

8. sedoheptulose-7-phosphate:D-glyceraldehyde-3-phosphate glyceronetransferase (MNXR35645_i), EC 2.2.1.2
   D-erythrose 4-phosphate(2-) + beta-D-fructofuranose 6-phosphate(2-) ⇌ sedoheptulose 7-phosphate(2-) + D-glyceraldehyde 3-phosphate  (intracellular)
   Genes: CJE0329 or MetaCyc_GJC0_334_MONOMER

9. D-Fructose-1,6-bisphosphate 1-phosphohydrolase (MNXR39683_i), EC 3.1.3.11
   H2O + D-fructofuranose 1,6-bisphosphate(4-) ⇌ beta-D-fructofuranose 6-phosphate(2-) + phosphate  (intracellular)
   Genes: CJE0927 or MetaCyc_GJC0_947_MONOMER

10. alpha-D-Glucose 6-phosphate ketol-isomerase (MNXR35757_i), EC 5.3.1.9
   beta-D-fructofuranose 6-phosphate(2-) ⇌ alpha-D-glucose 6-phosphate(2-)  (intracellular)
   Genes: CJE1706 or MetaCyc_GJC0_1736_MONOMER

11. alpha-D-Glucose 6-phosphate ketol-isomerase (MNXR6501_i), EC 5.1.3.15, 5.3.1.9
   alpha-D-glucose 6-phosphate(2-) ⇌ beta-D-glucose 6-phosphate(2-)  (intracellular)
   Genes: CJE1706

12. ATP:D-fructose-6-phosphate 1-phosphotransferase (MNXR39694_i), EC 2.7.1.11
   H(+) + D-fructofuranose 1,6-bisphosphate(4-) + ADP ⇌ ATP + beta-D-fructofuranose 6-phosphate(2-)  (intracellular)
   Genes: CJE0927

13. ADP:D-fructose-6-phosphate 1-phosphotransferase (MNXR39702_i), EC 2.7.1.146
   H(+) + AMP + D-fructofuranose 1,6-bisphosphate(4-) ⇌ ADP + beta-D-fructofuranose 6-phosphate(2-)  (intracellular)
   Genes: CJE0927

14. D-Gluconate:(acceptor) 2-oxidoreductase (MNXR59281_i), EC 1.1.99.3
   H(+) + D-gluconate + FAD ⇌ H(+) + FADH2 + 2-dehydro-D-gluconate  (intracellular)
   Genes: CJE0463 or CJE0464

15. D-gluconate:NADP+ 2-oxidoreductase (MNXR6884_i), EC 1.1.1.215
   H(+) + 2-dehydro-D-gluconate + NADPH ⇌ D-gluconate + NADP(+)  (intracellular)
   Genes: CJE0463 or CJE0464